Pathway: Carbon metabolism - Pseudomonas umsongensis
KEGG pathway pum01200
Organism: Pseudomonas umsongensis (Prokaryotes > Bacteria > other Gammaproteobacteria > Pseudomonas)
Genes are placed on KEGG's reference pathway by orthology. The organism may not use every step.
Only part of this genome's gene assignments is listed here.
Class: Pathway map

[Pentose phosphate pathway (Pentose phosphate cycle) (module M00004, complete in this genome)]
(1) beta-D-Glucose 6-phosphate => D-Glucono-1,5-lactone 6-phosphate. beta-D-Glucose 6-phosphate + NADP+ <=> D-Glucono-1,5-lactone 6-phosphate + NADPH + H+ (R02736, EC 1.1.1.363, 1.1.1.49). Catalysed by glucose-6-phosphate 1-dehydrogenase: zwf (HGP31_06560), HGP31_16390. Alternatively: beta-D-Glucose 6-phosphate + NAD+ <=> D-Glucono-1,5-lactone 6-phosphate + NADH + H+ (R10907, EC 1.1.1.363). Catalysed by glucose-6-phosphate 1-dehydrogenase: zwf, HGP31_16390.
(2) D-Glucono-1,5-lactone 6-phosphate => 6-Phospho-D-gluconate. D-Glucono-1,5-lactone 6-phosphate + H2O <=> 6-Phospho-D-gluconate (R02035, EC 3.1.1.31). Catalysed by 6-phosphogluconolactonase: pgl (HGP31_06565); 6-phosphogluconolactonase: HGP31_14530.
(3) 6-Phospho-D-gluconate => D-Ribulose 5-phosphate. 6-Phospho-D-gluconate + NADP+ <=> D-Ribulose 5-phosphate + CO2 + NADPH + H+ (R01528, EC 1.1.1.44). Catalysed by 6-phosphogluconate dehydrogenase: gnd (HGP31_16395). Alternatively: 6-Phospho-D-gluconate + NAD+ <=> D-Ribulose 5-phosphate + CO2 + NADH + H+ (R10221, EC 1.1.1.343). Catalysed by 6-phosphogluconate dehydrogenase: gnd.
(4) D-Ribulose 5-phosphate <=> D-Xylulose 5-phosphate (R01529, EC 5.1.3.1). Catalysed by ribulose-phosphate 3-epimerase: rpe (HGP31_28425).
(5) From the product of step 3: D-Ribulose 5-phosphate <=> D-Ribose 5-phosphate. D-Ribose 5-phosphate <=> D-Ribulose 5-phosphate (R01056, EC 5.3.1.6). Catalysed by ribose 5-phosphate isomerase A: rpiA (HGP31_29685).
(6) D-Ribose 5-phosphate + D-Xylulose 5-phosphate <=> Sedoheptulose 7-phosphate + D-Glyceraldehyde 3-phosphate. Sedoheptulose 7-phosphate + D-Glyceraldehyde 3-phosphate <=> D-Ribose 5-phosphate + D-Xylulose 5-phosphate (R01641, EC 2.2.1.1). Catalysed by transketolase: tkt (HGP31_29105).
(7) Sedoheptulose 7-phosphate + D-Glyceraldehyde 3-phosphate <=> D-Erythrose 4-phosphate + D-Fructose 6-phosphate (R08575, EC 2.2.1.2). Catalysed by transaldolase: tal (HGP31_09585).
(8) D-Erythrose 4-phosphate + D-Xylulose 5-phosphate <=> D-Fructose 6-phosphate + D-Glyceraldehyde 3-phosphate. D-Fructose 6-phosphate + D-Glyceraldehyde 3-phosphate <=> D-Erythrose 4-phosphate + D-Xylulose 5-phosphate (R01067, EC 2.2.1.1). Catalysed by transketolase: tkt.
(9) D-Fructose 6-phosphate <=> alpha-D-Glucose 6-phosphate. alpha-D-Glucose 6-phosphate <=> D-Fructose 6-phosphate (R13199, EC 5.3.1.9). Catalysed by glucose-6-phosphate isomerase: pgi (HGP31_26720).
(10) alpha-D-Glucose 6-phosphate <=> beta-D-Glucose 6-phosphate (R02739, EC 5.3.1.9). Catalysed by glucose-6-phosphate isomerase: pgi.

[Citrate cycle (TCA cycle, Krebs cycle) (module M00009, complete in this genome)]
(1) Acetyl-CoA + Oxaloacetate <=> Citrate. Citrate + CoA <=> Acetyl-CoA + H2O + Oxaloacetate (R00351, EC 2.3.3.1, 2.3.3.5). Catalysed by citrate synthase: gltA (HGP31_08575); 2-methylcitrate synthase: prpC (HGP31_22865).
(2) Citrate => Isocitrate. Citrate <=> cis-Aconitate + H2O (R01325, EC 4.2.1.3). Catalysed by aconitate hydratase: acnA (HGP31_09335); aconitate hydratase 2 / 2-methylisocitrate dehydratase: acnB (HGP31_14225), acnB (HGP31_16915). Then: Isocitrate <=> cis-Aconitate + H2O (R01900, EC 4.2.1.3). Catalysed by aconitate hydratase: acnA; aconitate hydratase 2 / 2-methylisocitrate dehydratase: acnB. Alternatively: Citrate <=> Isocitrate (R01324, EC 4.2.1.3). Catalysed by aconitate hydratase: acnA; aconitate hydratase 2 / 2-methylisocitrate dehydratase: acnB.
(3) Isocitrate => 2-Oxoglutarate. Isocitrate + NADP+ <=> Oxalosuccinate + NADPH + H+ (R01899, EC 1.1.1.42). Catalysed by isocitrate dehydrogenase: icd (HGP31_20215), HGP31_20225. Then: Oxalosuccinate <=> 2-Oxoglutarate + CO2 (R00268, EC 1.1.1.42). Catalysed by isocitrate dehydrogenase: icd, HGP31_20225. Alternatively: Isocitrate + NADP+ <=> 2-Oxoglutarate + CO2 + NADPH + H+ (R00267, EC 1.1.1.42). Catalysed by isocitrate dehydrogenase: icd, HGP31_20225.
(4) 2-Oxoglutarate + Enzyme N6-(lipoyl)lysine => [Dihydrolipoyllysine-residue succinyltransferase] S-succinyldihydrolipoyllysine. 2-Oxoglutarate + Thiamin diphosphate <=> 3-Carboxy-1-hydroxypropyl-ThPP + CO2 (R00621, EC 1.2.4.2). Catalysed by 2-oxoglutarate dehydrogenase E1 component: HGP31_08600. Then: 3-Carboxy-1-hydroxypropyl-ThPP + Enzyme N6-(lipoyl)lysine <=> [Dihydrolipoyllysine-residue succinyltransferase] S-succinyldihydrolipoyllysine + Thiamin diphosphate (R03316, EC 1.2.4.2). Catalysed by 2-oxoglutarate dehydrogenase E1 component: HGP31_08600. Alternatively: 2-Oxoglutarate + Enzyme N6-(lipoyl)lysine <=> [Dihydrolipoyllysine-residue succinyltransferase] S-succinyldihydrolipoyllysine + CO2 (R01700, EC 1.2.4.2). Catalysed by 2-oxoglutarate dehydrogenase E1 component: HGP31_08600.
(5) [Dihydrolipoyllysine-residue succinyltransferase] S-succinyldihydrolipoyllysine => Succinyl-CoA + Enzyme N6-(dihydrolipoyl)lysine. Succinyl-CoA + Enzyme N6-(dihydrolipoyl)lysine <=> CoA + [Dihydrolipoyllysine-residue succinyltransferase] S-succinyldihydrolipoyllysine (R02570, EC 2.3.1.61). Catalysed by 2-oxoglutarate dehydrogenase E2 component (dihydrolipoamide succinyltransferase): odhB (HGP31_08605).
(6) Enzyme N6-(dihydrolipoyl)lysine => Enzyme N6-(lipoyl)lysine. Enzyme N6-(dihydrolipoyl)lysine + NAD+ <=> Enzyme N6-(lipoyl)lysine + NADH + H+ (R07618, EC 1.8.1.4). Catalysed by dihydrolipoyl dehydrogenase: lpdA (HGP31_00470), lpdA (HGP31_08610), lpdA (HGP31_14020).
(7) Succinyl-CoA <=> Succinate. ATP + Succinate + CoA <=> ADP + Orthophosphate + Succinyl-CoA (R00405, EC 6.2.1.5). Catalysed by succinyl-CoA synthetase alpha subunit: sucD (HGP31_08620); succinyl-CoA synthetase beta subunit: sucC (HGP31_08615). Alternatively: Succinyl-CoA + Acetate <=> Acetyl-CoA + Succinate (R10343, EC 2.8.3.18). Catalysed by succinyl-CoA:acetate CoA-transferase: HGP31_01110.
(8) Succinate <=> Fumarate. Quinone + Succinate <=> Hydroquinone + Fumarate (R02164, EC 1.3.5.1). Catalysed by succinate dehydrogenase flavoprotein subunit: HGP31_08590; succinate dehydrogenase iron-sulfur subunit: HGP31_08595; succinate dehydrogenase cytochrome b subunit: sdhC (HGP31_08580); succinate dehydrogenase membrane anchor subunit: sdhD (HGP31_08585).
(9) Fumarate <=> (S)-Malate. (S)-Malate <=> Fumarate + H2O (R01082, EC 4.2.1.2). Catalysed by fumarate hydratase, class I: HGP31_25135; fumarate hydratase, class II: HGP31_23635.
(10) (S)-Malate => Oxaloacetate. (S)-Malate + Quinone <=> Oxaloacetate + Hydroquinone (R00361, EC 1.1.5.4). Catalysed by malate dehydrogenase (quinone): mqo (HGP31_18095), mqo (HGP31_26315).

[Methylcitrate cycle (module M00982, complete in this genome)]
(1) Oxaloacetate + Propanoyl-CoA <=> 2-Methylcitrate. 2-Methylcitrate + CoA <=> Propanoyl-CoA + Oxaloacetate + H2O (R00931, EC 2.3.3.5). Catalysed by 2-methylcitrate synthase: prpC.
(2) 2-Methylcitrate => 2-Methyl-trans-aconitate. 2-Methylcitrate <=> 2-Methyl-trans-aconitate + H2O (R11263, EC 4.2.1.117). Catalysed by 2-methylcitrate dehydratase (2-methyl-trans-aconitate forming): acnD (HGP31_22860).
(3) 2-Methyl-trans-aconitate <=> (Z)-But-2-ene-1,2,3-tricarboxylate (R11264, EC 5.3.3.-). Catalysed by 2-methylaconitate isomerase: prpF (HGP31_22855).
  Alternative to steps 2-3: 2-Methylcitrate => (Z)-But-2-ene-1,2,3-tricarboxylate. 2-Methylcitrate <=> (Z)-But-2-ene-1,2,3-tricarboxylate + H2O (R04424, EC 4.2.1.79). Catalysed by 2-methylcitrate dehydratase: prpD (HGP31_22850).
(4) (Z)-But-2-ene-1,2,3-tricarboxylate <=> (2S,3R)-3-Hydroxybutane-1,2,3-tricarboxylate. (2S,3R)-3-Hydroxybutane-1,2,3-tricarboxylate <=> (Z)-But-2-ene-1,2,3-tricarboxylate + H2O (R04425, EC 4.2.1.99). Catalysed by aconitate hydratase 2 / 2-methylisocitrate dehydratase: acnB; aconitate hydratase A / 2-methylisocitrate dehydratase: acnA.
(5) (2S,3R)-3-Hydroxybutane-1,2,3-tricarboxylate <=> Succinate. (2S,3R)-3-Hydroxybutane-1,2,3-tricarboxylate <=> Pyruvate + Succinate (R00409, EC 4.1.3.30). Catalysed by isocitrate/methylisocitrate lyase: aceA (HGP31_20265); methylisocitrate lyase: prpB (HGP31_22870).
(6) Succinate <=> Fumarate. Reaction R02164 (HGP31_08590, HGP31_08595, sdhC, sdhD), as in step 8 of module M00009.
(7) Fumarate <=> (S)-Malate. Reaction R01082 (HGP31_25135, HGP31_23635), as in step 9 of module M00009.
(8) (S)-Malate => Oxaloacetate. Reaction R00361 (mqo), as in step 10 of module M00009.

[Glycolysis, core module involving three-carbon compounds (module M00002, complete in this genome)]
(1) Glycerone phosphate <=> D-Glyceraldehyde 3-phosphate. D-Glyceraldehyde 3-phosphate <=> Glycerone phosphate (R01015, EC 5.3.1.1). Catalysed by triosephosphate isomerase (TIM): HGP31_04085.
(2) D-Glyceraldehyde 3-phosphate <=> 3-Phospho-D-glyceroyl phosphate. D-Glyceraldehyde 3-phosphate + Orthophosphate + NAD+ <=> 3-Phospho-D-glyceroyl phosphate + NADH + H+ (R01061, EC 1.2.1.12). Catalysed by glyceraldehyde 3-phosphate dehydrogenase (phosphorylating): gap (HGP31_06495), HGP31_09465.
(3) 3-Phospho-D-glyceroyl phosphate <=> 3-Phospho-D-glycerate. ATP + 3-Phospho-D-glycerate <=> ADP + 3-Phospho-D-glyceroyl phosphate (R01512, EC 2.7.2.3). Catalysed by phosphoglycerate kinase: HGP31_29095.
(4) 3-Phospho-D-glycerate <=> 2-Phospho-D-glycerate. 2-Phospho-D-glycerate <=> 3-Phospho-D-glycerate (R01518, EC 5.4.2.12). Catalysed by 2,3-bisphosphoglycerate-independent phosphoglycerate mutase: HGP31_01940.
(5) 2-Phospho-D-glycerate <=> Phosphoenolpyruvate. 2-Phospho-D-glycerate <=> Phosphoenolpyruvate + H2O (R00658, EC 4.2.1.11). Catalysed by enolase 1/2/3: eno (HGP31_06030).
(6) Phosphoenolpyruvate => Pyruvate. ATP + Pyruvate <=> ADP + Phosphoenolpyruvate (R00200, EC 2.7.1.40). Catalysed by pyruvate kinase: pyk (HGP31_08495), pyk (HGP31_25120).

[Entner-Doudoroff pathway, glucose-6P => glyceraldehyde-3P + pyruvate (module M00008, complete in this genome)]
(1) beta-D-Glucose 6-phosphate => D-Glucono-1,5-lactone 6-phosphate. Reaction R02736 (zwf, HGP31_16390), as in step 1 of module M00004.
(2) D-Glucono-1,5-lactone 6-phosphate => 6-Phospho-D-gluconate. Reaction R02035 (pgl, HGP31_14530), as in step 2 of module M00004.
(3) 6-Phospho-D-gluconate => 2-Dehydro-3-deoxy-6-phospho-D-gluconate. 6-Phospho-D-gluconate <=> 2-Dehydro-3-deoxy-6-phospho-D-gluconate + H2O (R02036, EC 4.2.1.12). Catalysed by phosphogluconate dehydratase: HGP31_06500.
(4) 2-Dehydro-3-deoxy-6-phospho-D-gluconate <=> D-Glyceraldehyde 3-phosphate + Pyruvate (R05605, EC 4.1.2.14). Catalysed by 2-dehydro-3-deoxyphosphogluconate aldolase / (4S)-4-hydroxy-2-oxoglutarate aldolase: HGP31_06570.

[Glycine cleavage system (module M00621, complete in this genome)]
(1) Glycine + Lipoylprotein <=> [Protein]-S8-aminomethyldihydrolipoyllysine + CO2 (R03425, EC 1.4.4.2). Catalysed by glycine cleavage system P protein (glycine dehydrogenase): gcvP (HGP31_20030), gcvP (HGP31_24850), HGP31_29905; glycine cleavage system P protein (glycine dehydrogenase) subunit 1: HGP31_15305; glycine cleavage system P protein (glycine dehydrogenase) subunit 2: HGP31_15310.
(2) [Protein]-S8-aminomethyldihydrolipoyllysine + Tetrahydrofolate <=> Dihydrolipoylprotein + 5,10-Methylenetetrahydrofolate + Ammonia (R04125, EC 2.1.2.10). Catalysed by glycine cleavage system T protein (aminomethyltransferase): gcvT (HGP31_24860), gcvT (HGP31_29915).
(3) Dihydrolipoylprotein => Lipoylprotein. Dihydrolipoylprotein + NAD+ <=> Lipoylprotein + NADH + H+ (R03815, EC 1.8.1.4). Catalysed by dihydrolipoyl dehydrogenase: lpdA.
(4) From the substrate of step 2: Glycine + Tetrahydrofolate => Ammonia + 5,10-Methylenetetrahydrofolate. Glycine + Tetrahydrofolate + NAD+ <=> 5,10-Methylenetetrahydrofolate + Ammonia + CO2 + NADH + H+ (R01221, EC 1.4.1.27). Catalysed by glycine cleavage system P protein (glycine dehydrogenase): gcvP, HGP31_29905; glycine cleavage system P protein (glycine dehydrogenase) subunit 1: HGP31_15305; glycine cleavage system P protein (glycine dehydrogenase) subunit 2: HGP31_15310; dihydrolipoyl dehydrogenase: lpdA; glycine cleavage system T protein (aminomethyltransferase): gcvT; glycine cleavage system H protein: gcvH (HGP31_20025), gcvH (HGP31_24845), gcvH (HGP31_29910).

[Serine biosynthesis, glycerate-3P => serine (module M00020, complete in this genome)]
(1) 3-Phospho-D-glycerate => 3-Phosphonooxypyruvate. 3-Phospho-D-glycerate + NAD+ <=> 3-Phosphonooxypyruvate + NADH + H+ (R01513, EC 1.1.1.95). Catalysed by D-3-phosphoglycerate dehydrogenase / 2-oxoglutarate reductase: serA (HGP31_29710).
(2) 3-Phosphonooxypyruvate => O-Phospho-L-serine. O-Phospho-L-serine + 2-Oxoglutarate <=> 3-Phosphonooxypyruvate + L-Glutamate (R04173, EC 2.6.1.52). Catalysed by phosphoserine aminotransferase: serC (HGP31_08890).
(3) O-Phospho-L-serine => L-Serine. O-Phospho-L-serine + H2O <=> L-Serine + Orthophosphate (R00582, EC 3.1.3.3). Catalysed by phosphoserine phosphatase: serB (HGP31_02785); phosphoserine / homoserine phosphotransferase: thrH (HGP31_22900).

[Cysteine biosynthesis, serine => cysteine (module M00021, complete in this genome)]
(1) L-Serine => O-Acetyl-L-serine. L-Serine + Acetyl-CoA <=> O-Acetyl-L-serine + CoA (R00586, EC 2.3.1.30). Catalysed by serine O-acetyltransferase: HGP31_01525, cysE (HGP31_05315), HGP31_18420.
(2) O-Acetyl-L-serine + Hydrogen sulfide => L-Cysteine. O-Acetyl-L-serine + Hydrogen sulfide <=> L-Cysteine + Acetate (R00897, EC 2.5.1.47). Catalysed by cysteine synthase: HGP31_06745, cysK (HGP31_07595).

[Reductive pentose phosphate cycle (Calvin cycle) (module M00165, partly present)]
(1) CO2 + D-Ribulose 1,5-bisphosphate => 3-Phospho-D-glycerate. Reaction R00024.
(2) 3-Phospho-D-glycerate <=> 3-Phospho-D-glyceroyl phosphate. Reaction R01512 (HGP31_29095), as in step 3 of module M00002.
(3) 3-Phospho-D-glyceroyl phosphate <=> D-Glyceraldehyde 3-phosphate. Reaction R01061 (gap, HGP31_09465), as in step 2 of module M00002.
(4) D-Glyceraldehyde 3-phosphate <=> Glycerone phosphate. Reaction R01015 (HGP31_04085), as in step 1 of module M00002.
(5) D-Glyceraldehyde 3-phosphate + Glycerone phosphate <=> D-Fructose 1,6-bisphosphate. D-Fructose 1,6-bisphosphate <=> Glycerone phosphate + D-Glyceraldehyde 3-phosphate (R01068, EC 4.1.2.13). Catalysed by fructose-bisphosphate aldolase, class II: fba (HGP31_29080).
(6) D-Fructose 1,6-bisphosphate => D-Fructose 6-phosphate. D-Fructose 1,6-bisphosphate + H2O <=> D-Fructose 6-phosphate + Orthophosphate (R00762, EC 3.1.3.11). Catalysed by fructose-1,6-bisphosphatase I: HGP31_02025.
(7) D-Fructose 6-phosphate + D-Glyceraldehyde 3-phosphate <=> D-Erythrose 4-phosphate + D-Xylulose 5-phosphate. Reaction R01067 (tkt), as in step 8 of module M00004.
(8) D-Erythrose 4-phosphate + Glycerone phosphate => Sedoheptulose 1,7-bisphosphate. Sedoheptulose 1,7-bisphosphate <=> Glycerone phosphate + D-Erythrose 4-phosphate (R01829, EC 4.1.2.13). Catalysed by fructose-bisphosphate aldolase, class II: fba.
(9) From the product of step 7: D-Erythrose 4-phosphate + D-Fructose 6-phosphate <=> Sedoheptulose 7-phosphate + D-Glyceraldehyde 3-phosphate. Reaction R08575 (tal), as in step 7 of module M00004.
(10) From the product of step 8: Sedoheptulose 1,7-bisphosphate => Sedoheptulose 7-phosphate. Reaction R01845.
(11) Sedoheptulose 7-phosphate + D-Glyceraldehyde 3-phosphate <=> D-Ribose 5-phosphate + D-Xylulose 5-phosphate. Reaction R01641 (tkt), as in step 6 of module M00004.
(12) D-Ribose 5-phosphate <=> D-Ribulose 5-phosphate. Reaction R01056 (rpiA), as in step 5 of module M00004.
(13) From the product of step 11: D-Xylulose 5-phosphate <=> D-Ribulose 5-phosphate. Reaction R01529 (rpe), as in step 4 of module M00004.
(14) D-Ribulose 5-phosphate => D-Ribulose 1,5-bisphosphate. Reaction R01523.

[Formaldehyde assimilation, serine pathway (module M00346, partly present)]
(1) Glycine => L-Serine. 5,10-Methylenetetrahydrofolate + Glycine + H2O <=> Tetrahydrofolate + L-Serine (R00945, EC 2.1.2.1). Catalysed by glycine hydroxymethyltransferase: HGP31_20035, HGP31_27105, HGP31_28845.
(2) L-Serine => Hydroxypyruvate. Reaction R00588.
(3) Hydroxypyruvate => D-Glycerate. D-Glycerate + NAD+ <=> Hydroxypyruvate + NADH + H+ (R01388, EC 1.1.1.29). Catalysed by glycerate dehydrogenase: HGP31_26255.
(4) D-Glycerate => 2-Phospho-D-glycerate. D-Glycerate + ATP <=> 2-Phospho-D-glycerate + ADP (R08572, EC 2.7.1.165). Catalysed by glycerate 2-kinase: HGP31_08500.
(5) 2-Phospho-D-glycerate <=> Phosphoenolpyruvate. Reaction R00658 (eno), as in step 5 of module M00002.
(6) Phosphoenolpyruvate => Oxaloacetate. Orthophosphate + Oxaloacetate <=> H2O + Phosphoenolpyruvate + CO2 (R00345, EC 4.1.1.31). Catalysed by phosphoenolpyruvate carboxylase: ppc (HGP31_05780).
(7) Oxaloacetate <=> (S)-Malate. Reaction R00342.
(8) (S)-Malate => L-Malyl-CoA. Reaction R01256.
(9) L-Malyl-CoA <=> Glyoxylate. Reaction R00473.
(10) Glyoxylate => Glycine. Reaction R00588.

[Glyoxylate cycle (module M00012, partly present)]
(1) Acetyl-CoA + Oxaloacetate <=> Citrate. Reaction R00351 (gltA, prpC), as in step 1 of module M00009.
(2) Citrate => cis-Aconitate. Reaction R01325 (acnA, acnB), as in step 2 of module M00009.
(3) cis-Aconitate => Isocitrate. Reaction R01900 (acnA, acnB), as in step 2 of module M00009.
(4) Isocitrate => Glyoxylate. Isocitrate <=> Succinate + Glyoxylate (R00479, EC 4.1.3.1). Catalysed by isocitrate/methylisocitrate lyase: aceA.
(5) Acetyl-CoA + Glyoxylate <=> (S)-Malate. (S)-Malate + CoA <=> Acetyl-CoA + H2O + Glyoxylate (R00472, EC 2.3.3.9). Catalysed by malate synthase: HGP31_28740.
(6) (S)-Malate <=> Oxaloacetate. Reaction R00342.

[Further reactions]
  Acetyl-CoA => Malonyl-CoA. ATP + Acetyl-CoA + HCO3- <=> ADP + Orthophosphate + Malonyl-CoA (R00742, EC 6.4.1.2). Catalysed by acetyl-CoA carboxylase, biotin carboxylase subunit: accC (HGP31_03355), HGP31_19830; acetyl-CoA carboxylase carboxyl transferase subunit alpha: HGP31_06010; acetyl-CoA carboxylase carboxyl transferase subunit beta: HGP31_21570; acetyl-CoA carboxylase biotin carboxyl carrier protein: HGP31_03360, HGP31_19835.
  3-Hydroxypropionyl-CoA => Propenoyl-CoA. 3-Hydroxypropionyl-CoA <=> Propenoyl-CoA + H2O (R03045, EC 4.2.1.17). Catalysed by 3-hydroxyacyl-CoA dehydrogenase / enoyl-CoA hydratase / 3-hydroxybutyryl-CoA epimerase: HGP31_23025; 3-hydroxyacyl-CoA dehydrogenase / enoyl-CoA hydratase / 3-hydroxybutyryl-CoA epimerase / enoyl-CoA isomerase: fadB (HGP31_09395).
  Crotonoyl-CoA <=> (S)-3-Hydroxybutanoyl-CoA. (S)-3-Hydroxybutanoyl-CoA <=> Crotonoyl-CoA + H2O (R03026, EC 4.2.1.150, 4.2.1.17). Catalysed by short-chain-enoyl-CoA hydratase: HGP31_19085; 3-hydroxyacyl-CoA dehydrogenase / enoyl-CoA hydratase / 3-hydroxybutyryl-CoA epimerase: HGP31_23025; 3-hydroxyacyl-CoA dehydrogenase / enoyl-CoA hydratase / 3-hydroxybutyryl-CoA epimerase / enoyl-CoA isomerase: fadB.
  (S)-3-Hydroxybutanoyl-CoA <=> Acetoacetyl-CoA. (S)-3-Hydroxybutanoyl-CoA + NAD+ <=> Acetoacetyl-CoA + NADH + H+ (R01975, EC 1.1.1.35). Catalysed by 3-hydroxyacyl-CoA dehydrogenase / enoyl-CoA hydratase / 3-hydroxybutyryl-CoA epimerase: HGP31_23025; 3-hydroxyacyl-CoA dehydrogenase / enoyl-CoA hydratase / 3-hydroxybutyryl-CoA epimerase / enoyl-CoA isomerase: fadB; 3-hydroxyacyl-CoA dehydrogenase: HGP31_13725, HGP31_19375.
  Acetoacetyl-CoA <=> Acetyl-CoA. 2 Acetyl-CoA <=> CoA + Acetoacetyl-CoA (R00238, EC 2.3.1.16, 2.3.1.9). Catalysed by acetyl-CoA C-acetyltransferase: HGP31_03530, HGP31_12675, HGP31_16035, HGP31_19370, HGP31_20640, HGP31_20660, HGP31_22000, HGP31_22980, HGP31_23030.
  Pyruvate => Phosphoenolpyruvate. ATP + Pyruvate + H2O <=> AMP + Phosphoenolpyruvate + Orthophosphate (R00199, EC 2.7.9.2). Catalysed by pyruvate, water dikinase: ppsA (HGP31_22840).
  Acetoacetyl-CoA <=> (R)-3-Hydroxybutanoyl-CoA. (R)-3-Hydroxybutanoyl-CoA + NADP+ <=> Acetoacetyl-CoA + NADPH + H+ (R01977, EC 1.1.1.36). Catalysed by acetoacetyl-CoA reductase: phbB (HGP31_22975).
  (R)-3-Hydroxybutanoyl-CoA <=> Crotonoyl-CoA. (R)-3-Hydroxybutanoyl-CoA <=> Crotonoyl-CoA + H2O (R03027, EC 4.2.1.55). Catalysed by 3-hydroxybutyryl-CoA dehydratase: HGP31_06605.
  Pyruvate => Oxaloacetate. ATP + Pyruvate + HCO3- <=> ADP + Orthophosphate + Oxaloacetate (R00344, EC 6.4.1.1). Catalysed by pyruvate carboxylase subunit A: HGP31_21195; pyruvate carboxylase subunit B: oadA (HGP31_21190).
  alpha-D-Glucose => alpha-D-Glucose 6-phosphate. ATP + alpha-D-Glucose <=> ADP + alpha-D-Glucose 6-phosphate (R01786, EC 2.7.1.2). Catalysed by glucokinase: HGP31_06505.
  Hydrogen peroxide => Oxygen. 2 Hydrogen peroxide <=> Oxygen + 2 H2O (R00009, EC 1.11.1.6). Catalysed by catalase: katE (HGP31_00910), HGP31_10945, HGP31_28070.
  Acetyl phosphate <=> Acetyl-CoA. Acetyl-CoA + Orthophosphate <=> CoA + Acetyl phosphate (R00230, EC 2.3.1.8). Catalysed by phosphate acetyltransferase: pta (HGP31_04580).
  Acetate => Acetyl-CoA. ATP + Acetate + CoA <=> AMP + Diphosphate + Acetyl-CoA (R00235, EC 6.2.1.1). Catalysed by acetyl-CoA synthetase: acs (HGP31_10010), HGP31_10645, acsA (HGP31_15525), HGP31_16045, acs (HGP31_24760), acs (HGP31_26725).
  10-Formyltetrahydrofolate => 5,10-Methenyltetrahydrofolate. 5,10-Methenyltetrahydrofolate + H2O <=> 10-Formyltetrahydrofolate + H+ (R01655, EC 3.5.4.9). Catalysed by methylenetetrahydrofolate dehydrogenase (NADP+) / methenyltetrahydrofolate cyclohydrolase: folD (HGP31_13390), folD (HGP31_18490), folD (HGP31_21090).
  5,10-Methenyltetrahydrofolate => 5,10-Methylenetetrahydrofolate. 5,10-Methylenetetrahydrofolate + NADP+ <=> 5,10-Methenyltetrahydrofolate + NADPH (R01220, EC 1.5.1.5). Catalysed by methylenetetrahydrofolate dehydrogenase (NADP+) / methenyltetrahydrofolate cyclohydrolase: folD.
  5,10-Methylenetetrahydrofolate => 5-Methyltetrahydrofolate. 5-Methyltetrahydrofolate + NAD+ <=> 5,10-Methylenetetrahydrofolate + NADH + H+ (R07168, EC 1.5.1.54). Catalysed by methylenetetrahydrofolate reductase (NADH): metF (HGP31_29170).
  Propanoyl-CoA => Propenoyl-CoA. Electron-transferring flavoprotein + Propanoyl-CoA <=> Reduced electron-transferring flavoprotein + Propenoyl-CoA (R04432, EC 1.3.8.1). Catalysed by butyryl-CoA dehydrogenase: HGP31_16030.
  3-Oxopropanoate => Acetyl-CoA. 3-Oxopropanoate + CoA + NAD+ <=> Acetyl-CoA + CO2 + NADH + H+ (R00705, EC 1.2.1.18, 1.2.1.27). Catalysed by malonate-semialdehyde dehydrogenase (acetylating) / methylmalonate-semialdehyde dehydrogenase: HGP31_03670, HGP31_03785, HGP31_10640, HGP31_13560.
  3-Oxopropanoate => Acetyl-CoA. 3-Oxopropanoate + CoA + NADP+ <=> Acetyl-CoA + CO2 + NADPH + H+ (R00706, EC 1.2.1.18). Catalysed by malonate-semialdehyde dehydrogenase (acetylating) / methylmalonate-semialdehyde dehydrogenase: HGP31_03670, HGP31_03785, HGP31_10640, HGP31_13560.
  2-Dehydro-3-deoxy-D-gluconate => 2-Dehydro-3-deoxy-6-phospho-D-gluconate. ATP + 2-Dehydro-3-deoxy-D-gluconate <=> ADP + 2-Dehydro-3-deoxy-6-phospho-D-gluconate (R01541, EC 2.7.1.45). Catalysed by 2-dehydro-3-deoxygluconokinase: HGP31_17020.
  Oxaloacetate => Phosphoenolpyruvate. ATP + Oxaloacetate <=> ADP + Phosphoenolpyruvate + CO2 (R00341, EC 4.1.1.49). Catalysed by phosphoenolpyruvate carboxykinase (ATP): HGP31_01620.
  (S)-Malate <=> Pyruvate + CO2. (S)-Malate + NADP+ <=> Pyruvate + CO2 + NADPH + H+ (R00216, EC 1.1.1.40). Catalysed by malate dehydrogenase (oxaloacetate-decarboxylating)(NADP+): HGP31_02265.
  D-Ribose 5-phosphate <=> 5-Phospho-alpha-D-ribose 1-diphosphate. ATP + D-Ribose 5-phosphate <=> AMP + 5-Phospho-alpha-D-ribose 1-diphosphate (R01049, EC 2.7.6.1). Catalysed by ribose-phosphate pyrophosphokinase: HGP31_09880, HGP31_26440.
  Pyruvate => Acetyl-CoA. Pyruvate + CoA + NAD+ <=> Acetyl-CoA + CO2 + NADH + H+ (R00209, EC 1.2.1.104). Catalysed by pyruvate dehydrogenase E1 component subunit alpha: pdhA (HGP31_15520); pyruvate dehydrogenase E1 component subunit beta: HGP31_15515; pyruvate dehydrogenase E1 component: aceE (HGP31_02575); dihydrolipoyl dehydrogenase: lpdA; pyruvate dehydrogenase E2 component (dihydrolipoyllysine-residue acetyltransferase): aceF (HGP31_02570), HGP31_15510.
  Butanoyl-CoA => Crotonoyl-CoA. Butanoyl-CoA + FAD <=> FADH2 + Crotonoyl-CoA (R01175, EC 1.3.8.1). Catalysed by butyryl-CoA dehydrogenase: HGP31_16030.
  (S)-3-Hydroxybutanoyl-CoA <=> Acetoacetyl-CoA. (S)-3-Hydroxybutanoyl-CoA + NADP+ <=> Acetoacetyl-CoA + NADPH + H+ (R01976, EC 1.1.1.157). Catalysed by 3-hydroxybutyryl-CoA dehydrogenase: HGP31_10750, HGP31_12225, HGP31_18930, paaC (HGP31_21915).
  D-Glyceraldehyde 3-phosphate => 3-Phospho-D-glycerate. D-Glyceraldehyde 3-phosphate + NADP+ + H2O <=> 3-Phospho-D-glycerate + NADPH + H+ (R01058, EC 1.2.1.9). Catalysed by glyceraldehyde-3-phosphate dehydrogenase (NADP+): HGP31_17405.
  2-Oxoglutarate => Succinyl-CoA. 2-Oxoglutarate + CoA + NAD+ <=> Succinyl-CoA + CO2 + NADH + H+ (R08549, EC 1.2.1.105). Catalysed by 2-oxoglutarate dehydrogenase E1 component: HGP31_08600; dihydrolipoyl dehydrogenase: lpdA; 2-oxoglutarate dehydrogenase E2 component (dihydrolipoamide succinyltransferase): odhB.
  alpha-D-Glucose 6-phosphate <=> beta-D-Fructose 6-phosphate (R02740, EC 5.3.1.9). Catalysed by glucose-6-phosphate isomerase: pgi.
  L-Serine => Ammonia + Pyruvate. L-Serine <=> Pyruvate + Ammonia (R00220, EC 4.3.1.17, 4.3.1.19). Catalysed by L-serine dehydratase: HGP31_04765, HGP31_12500, HGP31_24855, HGP31_28970; threonine dehydratase: ilvA (HGP31_15080), HGP31_15705, eutB (HGP31_27410), ilvA (HGP31_29680).
  Ammonia => Carbamoyl phosphate. ATP + Ammonia + HCO3- <=> ADP + Carbamoyl phosphate + H2O (R00150, EC 2.7.2.2). Catalysed by carbamate kinase: arcC (HGP31_24830).
  Formate => CO2. Formate + NAD+ <=> H+ + CO2 + NADH (R00519, EC 1.17.1.9). Catalysed by formate dehydrogenase major subunit: fdhF (HGP31_05225), fdnG (HGP31_14870); formate dehydrogenase iron-sulfur subunit: HGP31_05230, fdxH (HGP31_14875); formate dehydrogenase subunit delta: HGP31_05220; formate dehydrogenase subunit gamma: HGP31_05235, HGP31_14880.
  D-Gluconic acid => 6-Phospho-D-gluconate. ATP + D-Gluconic acid <=> ADP + 6-Phospho-D-gluconate (R01737, EC 2.7.1.12). Catalysed by gluconokinase: HGP31_06355.
  Formaldehyde => Formate. S-Formylglutathione + H2O <=> Formate + Glutathione (R00527, EC 3.1.2.12). Catalysed by S-formylglutathione hydrolase: fghA (HGP31_06055).
  Formaldehyde => Formate. Formaldehyde + NAD+ + H2O <=> Formate + NADH + H+ (R00604, EC 1.2.1.46). Catalysed by glutathione-independent formaldehyde dehydrogenase: fdhA (HGP31_28810).
  Formaldehyde => Formate. S-(Hydroxymethyl)glutathione + NAD+ <=> S-Formylglutathione + NADH + H+ (R06983, EC 1.1.1.284). Catalysed by S-(hydroxymethyl)glutathione dehydrogenase / alcohol dehydrogenase: HGP31_06050.
  Formamide => Formate + Ammonia. Formamide + H2O <=> Formate + Ammonia (R00524, EC 3.5.1.49). Catalysed by formamidase: HGP31_12705.

[Modules complete in this genome]
  Serine biosynthesis, glycerate-3P => serine (M00020)
  Cysteine biosynthesis, serine => cysteine (M00021)
  Citrate cycle, first carbon oxidation, oxaloacetate => 2-oxoglutarate (M00010)
  Citrate cycle, second carbon oxidation, 2-oxoglutarate => oxaloacetate (M00011)
  Glycolysis, core module involving three-carbon compounds (M00002)
  Pentose phosphate pathway (Pentose phosphate cycle) (M00004)
  PRPP biosynthesis, ribose-5P => PRPP (M00005)
  Pentose phosphate pathway, oxidative phase, glucose-6P => ribulose-5P (M00006)
  Pentose phosphate pathway, non-oxidative phase, fructose-6P => ribose-5P (M00007)
  Entner-Doudoroff pathway, glucose-6P => glyceraldehyde-3P + pyruvate (M00008)
  Citrate cycle (TCA cycle, Krebs cycle) (M00009)
  Glycine cleavage system (M00621)
  Pyruvate oxidation, pyruvate => acetyl-CoA (M00307)
  Methylcitrate cycle (M00982)
